One subsystem of MegaModel for ASV00155 from 3 GCFs (ModelSEED/ProjectNotebooks), a genome-scale metabolic model of an organism or community that the file does not name: 16 reactions and 11 genes.
The model file names no subsystems; reactions are grouped by the subsystem or pathway that their identifiers have in BiGG, VMH, KEGG or MetaCyc, so a group may be only a fragment of its pathway.

reaction | equation | compartment | EC | gene rule | PMID
(R)-2,3-Dihydroxy-3-methylpentanoate:NADP+ oxidoreductase | (R)-2,3-Dihydroxy-3-methylpentanoate + NADP+ ⇌ (R)-3-Hydroxy-3-methyl-2-oxopentanoate + H+ + NADPH | cytosol | 1.1.1.86 | AW18_RS04160 or AW18_RS04155 | -
(S)-2-Aceto-2-hydroxybutanoate isomerase | (S)-2-Aceto-2-hydroxybutanoate ⇌ (R)-3-Hydroxy-3-methyl-2-oxopentanoate | cytosol | 1.1.1.86, 5.4.99.3 | AW18_RS04155 or AW18_RS04160 | -
dihydroxy-acid dehydratase (2,3-dihydroxy-3-methylbutanoate) | (R)-2,3-Dihydroxy-3-methylbutanoate → 3-methyl-2-oxobutanoate + H2O | cytosol | 4.2.1.9 | AW18_RS06925 | -
3-methyl-2-oxobutanoate synthase | 3-Carboxy-3-hydroxy-4-methylpentanoate + CoA + H+ ⇌ 3-methyl-2-oxobutanoate + Acetyl-CoA + H2O | cytosol | 2.3.3.13, 4.1.3.12 | AW18_RS03700 | -
Valine Transaminase | L-valine + 2-Oxoglutarate ⇌ 3-methyl-2-oxobutanoate + L-glutamate | cytosol | 2.6.1.42, 2.6.1.6 | AW18_RS05685 | -
Isoleucine Transaminase | L-isoleucine + 2-Oxoglutarate ⇌ 3-methyl-2-oxopentanoate + L-glutamate | cytosol | 2.6.1.42 | AW18_RS05685 | -
Leucine Transaminase | 2-Oxoglutarate + L-leucine ⇌ 4-methyl-2-oxopentanoate + L-glutamate | cytosol | 2.6.1.42, 2.6.1.6, 2.6.1.67 | AW18_RS05685 | -
Dihydroxy-acid dehydratase (2,3-dihydroxy-3-methylpentanoate) | (R)-2,3-Dihydroxy-3-methylpentanoate → 3-methyl-2-oxopentanoate + H2O | cytosol | 4.2.1.9 | AW18_RS06925 | -
3-isopropylmalate dehydrogenase (EC 1.1.1.85) | 3-Carboxy-2-hydroxy-4-methylpentanoate + NAD+ ⇌ 3-Carboxy-4-methyl-2-oxopentanoate + H+ + NADH | cytosol | 1.1.1.85 | AW18_RS00135 | -
3-isopropylmalate dehydratase | 3-Carboxy-2-hydroxy-4-methylpentanoate ⇌ 2-Isopropylmaleate + H2O | cytosol | 4.2.1.33 | AW18_RS03495 or AW18_RS03500 or (AW18_RS03500 and AW18_RS03495) | -
2-isopropylmalate hydratase | 2-Isopropylmaleate + H2O ⇌ 3-Carboxy-3-hydroxy-4-methylpentanoate | cytosol | 4.2.1.33 | AW18_RS03495 or AW18_RS03500 or (AW18_RS03500 and AW18_RS03495) | -
ketol-acid reductoisomerase (2,3-dihydroxy-3-methylbutanoate) | (R)-2,3-Dihydroxy-3-methylbutanoate + NADP+ ⇌ (S)-2-Acetolactate + H+ + NADPH | cytosol | 1.1.1.86 | AW18_RS04160 or AW18_RS04155 | -
(S)-2-Acetolactate isomerase | (S)-2-Acetolactate ⇌ 2-Oxo-3-hydroxyisovalerate | cytosol | 5.4.99.3, 1.1.1.86 | AW18_RS04155 or AW18_RS04160 | -
ketol-acid reductoisomerase (2,3-dihydroxy-3-methylbutanoate) | (R)-2,3-Dihydroxy-3-methylbutanoate + NADP+ ⇌ 2-Oxo-3-hydroxyisovalerate + H+ + NADPH | cytosol | 1.1.1.86 | AW18_RS04160 or AW18_RS04155 | -
L-Threonine Deaminase | L-threonine → 2-Oxobutanoate + Ammonium | cytosol | 4.3.1.19 | AW18_RS01810 | -
(S)-2-Aceto-2-hydroxybutanoate pyruvate-lyase (carboxylating) | 2-Oxobutanoate + Hydroxy ethyl Thiamin diphosphate ⇌ Thiamine diphosphate + (S)-2-Aceto-2-hydroxybutanoate | cytosol | 2.2.1.6 | AW18_RS03325 and AW18_RS03330 | -

Genes: AW18_RS04160, AW18_RS04155, AW18_RS03700, AW18_RS03325, AW18_RS03330, AW18_RS06925, AW18_RS05685, AW18_RS00135, AW18_RS03495, AW18_RS03500, AW18_RS01810

Subsystem: Valine, leucine, and isoleucine metabolism